One subsystem of AGORA 1.03 Clostridium leptum DSM 753, a genome-scale metabolic model of Clostridium leptum DSM 753: 17 reactions and 8 genes.

- Dihydroneopterin → 2-Amino-4-hydroxy-6-hydroxymethyl-7,8-dihydropteridine + glycolaldehyde in the cytosol. dihydroneopterin aldolase, encoded by 428125.8.peg.2243.
- 2-Amino-4-hydroxy-6-hydroxymethyl-7,8-dihydropteridine + 4-Aminobenzoate → Dihydropteroate + H2O in the cytosol. dihydropteroate synthase, encoded by 428125.8.peg.2242.
- ATP + Dihydropteroate + L-glutamate(1-) → ADP + 7,8-Dihydrofolate + H+ + phosphate in the cytosol. dihydrofolate synthase (EC 6.3.2.12, 6.3.2.17), encoded by 428125.8.peg.1935.
- 2-Amino-4-hydroxy-6-hydroxymethyl-7,8-dihydropteridine + ATP → 2-Amino-4-hydroxy-6-hydroxymethyl-7,8-dihydropteridine diphosphate + AMP + H+ in the cytosol. 2-amino-4-hydroxy-6-hydroxymethyldihydropteridine diphosphokinase, encoded by 428125.8.peg.2243.
- 2-Amino-4-hydroxy-6-hydroxymethyl-7,8-dihydropteridine diphosphate + 4-Aminobenzoate → Dihydropteroate + Diphosphate in the cytosol. dihydropteroate synthase (EC 2.5.1.15), encoded by 428125.8.peg.2242.
- ATP + L-glutamate(1-) + 5,6,7,8-Tetrahydrofolate → ADP + H+ + phosphate + Tetrahydrofolyl-[Glu](2) in the cytosol. TetrahydrofolateL-glutamate gamma-ligase (ADP-forming) (EC 6.3.2.17), encoded by 428125.8.peg.1935.
- 5-formyltetrahydrofolate(2-) + ATP → ADP + 5,10-Methenyltetrahydrofolate + phosphate in the cytosol. 5-Formethyltetrahydrofolate Cyclo-Ligase (EC 6.3.3.2), encoded by 428125.8.peg.1461.
- H2O + 5,10-Methenyltetrahydrofolate ⇌ 10-Formyltetrahydrofolate + H+ in the cytosol. Methenyltetrahydrofolate Cyclohydrolase (EC 1.5.1.15, 3.5.4.9), encoded by 428125.8.peg.2051 or 428125.8.peg.2608.
- 10-Formyltetrahydrofolate + ATP + 4 L-glutamate(1-) → 10-formyltetrahydrofolate-[Glu](5) + ADP + 3 H2O + H+ + phosphate in the cytosol. Folylpolyglutamate Synthetase (10Fthf), encoded by 428125.8.peg.1935.
- 5,10-Methylenetetrahydrofolate + NADP+ ⇌ 5,10-Methenyltetrahydrofolate + NADPH in the cytosol. Methylenetetrahydrofolate Dehydrogenase (NADP) (EC 1.5.1.5), encoded by 428125.8.peg.2051.
- 5-Methyltetrahydrofolate + NADP+ ⇌ 2 H+ + 5,10-Methylenetetrahydrofolate + NADPH in the cytosol. methylenetetrahydrofolate reductase NADPH2, encoded by 428125.8.peg.324.
- 5-Methyltetrahydrofolate + NAD+ ⇌ 2 H+ + 5,10-Methylenetetrahydrofolate + NADH in the cytosol. 5-Methyltetrahydrofolate:NAD+ Oxidoreductase / Ec:1.5.1.20, encoded by 428125.8.peg.324.
- GTP + H2O → Formamidopyrimidine nucleoside triphosphate in the cytosol. GTP 7, 8-8, 9-Dihydrolase (EC 3.5.4.16), encoded by 428125.8.peg.27.
- Formamidopyrimidine nucleoside triphosphate + H2O → 2,5-Diaminopyrimidine nucleoside triphosphate + Formate + H+ in the cytosol. Formamidopyrimidine Nucleoside Triphosphate 7, 8-8, 9-Dihydrolase (EC 3.5.4.16), encoded by 428125.8.peg.27.
- 2,5-Diaminopyrimidine nucleoside triphosphate → 2,5-Diamino-6-(5-triphosphoryl-3,4-trihydroxy-2-oxopentyl)- amino-4-oxopyrimidine in the cytosol. GTP 7, 8-8, 9-Dihydrolase (EC 3.5.4.16), encoded by 428125.8.peg.27.
- ATP + Formate + 5,6,7,8-Tetrahydrofolate → 10-Formyltetrahydrofolate + ADP + phosphate in the cytosol. Formate-Tetrahydrofolate Ligase, encoded by 428125.8.peg.2608.
- 7,8-dihydroneopterin 3-triphosphate(4-) + H2O → 2,5-Diamino-6-(5-triphosphoryl-3,4-trihydroxy-2-oxopentyl)- amino-4-oxopyrimidine in the cytosol. 2-Amino-4-Hydroxy-6- (Erythro-1, 2, 3-Trihydroxypropyl) Dihydropteridine Triphosphate 7, 8-8, 9-Dihydrolase (EC 3.5.4.16), encoded by 428125.8.peg.27.

Subsystem: Folate metabolism